Fatty acid oxidation in Bacillus megaterium NBRC 15308 ATCC 14581
Subsystem of AGORA2 Bacillus megaterium NBRC 15308 ATCC 14581, a genome-scale metabolic model of Bacillus megaterium NBRC 15308 ATCC 14581, version 2.01. It holds 8 reactions and 11 genes.

reaction | equation | compartment | EC | gene rule | PMID
ACACT2r: acetyl-CoA C-acyltransferase (butanoyl-CoA) (r) | Acetyl-CoA + Butanoyl-CoA <=> 3-Oxohexanoyl-CoA + CoA | cytosol | 2.3.1.16 | BMT_RS06370 or (BMT_RS03825 or BMT_RS11130 or BMT_RS08790 or BMT_RS25705) or (BMT_RS08790 or BMT_RS25705 or BMT_RS03825 or BMT_RS11130) | -
ACACT3r: acetyl-CoA C-acyltransferase (hexanoyl-CoA) (r) | Acetyl-CoA + Hexanoyl-CoA (n-C6:0CoA) <=> 3-Oxooctanoyl-CoA + CoA | cytosol | 2.3.1.16 | BMT_RS06370 or (BMT_RS08790 or BMT_RS25705 or BMT_RS03825 or BMT_RS11130) | -
ACACT4r: acetyl-CoA C-acyltransferase (octanoyl-CoA) (r) | Acetyl-CoA + Octanoyl-CoA (n-C8:0CoA) <=> 3-Oxodecanoyl-CoA + CoA | cytosol | 2.3.1.16 | BMT_RS06370 or (BMT_RS08790 or BMT_RS25705 or BMT_RS03825 or BMT_RS11130) | -
ACACT5r: acetyl-CoA C-acyltransferase (decanoyl-CoA) (r) | Acetyl-CoA + Decanoyl-CoA (n-C10:0CoA) <=> 3-Oxododecanoyl-CoA + CoA | cytosol | 2.3.1.16 | BMT_RS06370 or (BMT_RS25705 or BMT_RS08790 or BMT_RS11130 or BMT_RS03825) | -
ACACT6r: acetyl-CoA C-acyltransferase (dodecanoyl-CoA) (r) | Acetyl-CoA + Dodecanoyl-CoA (n-C12:0CoA) <=> 3-Oxotetradecanoyl-CoA + CoA | cytosol | 2.3.1.16 | BMT_RS06370 or (BMT_RS08790 or BMT_RS25705 or BMT_RS03825 or BMT_RS11130) | -
ACACT7r: acetyl-CoA C-acyltransferase (tetradecanoyl-CoA) (r) | Acetyl-CoA + Tetradecanoyl-CoA (n-C14:0CoA) <=> 3-oxopalmitoyl-CoA(4-) + CoA | cytosol | 2.3.1.16 | BMT_RS06370 or (BMT_RS11130 or BMT_RS03825 or BMT_RS25705 or BMT_RS08790) | -
ACOATA: Acetyl Coenzyme A Acp Transacylase | acyl carrier protein + Acetyl-CoA <=> Acetyl-ACP + CoA | cytosol | 2.3.1.38 | BMT_RS22305 and (BMT_RS24180 or BMT_RS13100 or BMT_RS22310) | -
MCOATA: Malonyl Coenzyme A-Acp Transacylase | acyl carrier protein + Malonyl-CoA <=> CoA + Malonyl-[acyl-carrier protein] | cytosol | 2.3.1.85 | BMT_RS21800 or BMT_RS28010 | -

Genes: BMT_RS06370, BMT_RS03825, BMT_RS11130, BMT_RS08790, BMT_RS25705, BMT_RS22305, BMT_RS24180, BMT_RS13100, BMT_RS22310, BMT_RS21800, BMT_RS28010